Pathway: Phenylalanine metabolism - Klebsiella pneumoniae subsp. rhinoscleromatis SB3432
KEGG pathway kpr00360
Organism: Klebsiella pneumoniae subsp. rhinoscleromatis SB3432 (Prokaryotes > Bacteria > Enterobacteria > Klebsiella)
Genes are placed on KEGG's reference pathway by orthology. The organism may not use every step.
Class: Metabolism > Amino acid metabolism

[Phenylacetate degradation, phenylaxetate => acetyl-CoA/succinyl-CoA (module M00878, complete in this genome)]
1) Phenylacetic acid => Phenylacetyl-CoA. ATP + Phenylacetic acid + CoA <=> AMP + Diphosphate + Phenylacetyl-CoA (R02539, EC 6.2.1.30). Catalysed by phenylacetate-CoA ligase: paaK (KPR_2864).
2) Phenylacetyl-CoA => 2-(1,2-Epoxy-1,2-dihydrophenyl)acetyl-CoA. Phenylacetyl-CoA + Oxygen + NADPH + H+ <=> 2-(1,2-Epoxy-1,2-dihydrophenyl)acetyl-CoA + H2O + NADP+ (R09838, EC 1.14.13.149). Catalysed by ring-1,2-phenylacetyl-CoA epoxidase subunit PaaA: paaA (KPR_2874); ring-1,2-phenylacetyl-CoA epoxidase subunit PaaB: paaB (KPR_2873); ring-1,2-phenylacetyl-CoA epoxidase subunit PaaC: paaC (KPR_2872); ring-1,2-phenylacetyl-CoA epoxidase subunit PaaD: paaD (KPR_2871); ring-1,2-phenylacetyl-CoA epoxidase subunit PaaE: paaE (KPR_2870).
3) 2-(1,2-Epoxy-1,2-dihydrophenyl)acetyl-CoA <=> 2-Oxepin-2(3H)-ylideneacetyl-CoA (R09837, EC 5.3.3.18). Catalysed by 2-(1,2-epoxy-1,2-dihydrophenyl)acetyl-CoA isomerase: paaG (KPR_2868).
4) 2-Oxepin-2(3H)-ylideneacetyl-CoA => 3-Oxo-5,6-dehydrosuberyl-CoA semialdehyde. 2-Oxepin-2(3H)-ylideneacetyl-CoA + H2O <=> 3-Oxo-5,6-dehydrosuberyl-CoA semialdehyde (R09836, EC 3.3.2.12). Catalysed by oxepin-CoA hydrolase / 3-oxo-5,6-dehydrosuberyl-CoA semialdehyde dehydrogenase: paaZ (KPR_2875).
5) 3-Oxo-5,6-dehydrosuberyl-CoA semialdehyde => 3-Oxo-5,6-dehydrosuberyl-CoA. 3-Oxo-5,6-dehydrosuberyl-CoA semialdehyde + NADP+ + H2O <=> 3-Oxo-5,6-dehydrosuberyl-CoA + NADPH + H+ (R09820, EC 1.2.1.91). Catalysed by oxepin-CoA hydrolase / 3-oxo-5,6-dehydrosuberyl-CoA semialdehyde dehydrogenase: paaZ.
6) 3-Oxo-5,6-dehydrosuberyl-CoA => 5-Carboxy-2-pentenoyl-CoA. 3-Oxo-5,6-dehydrosuberyl-CoA + CoA <=> 5-Carboxy-2-pentenoyl-CoA + Acetyl-CoA (R09839, EC 2.3.1.223). Catalysed by 3-oxo-5,6-didehydrosuberyl-CoA/3-oxoadipyl-CoA thiolase: paaJ (KPR_2865); 2-(1,2-epoxy-1,2-dihydrophenyl)acetyl-CoA isomerase: paaG.
7) 5-Carboxy-2-pentenoyl-CoA => (3S)-3-Hydroxyadipyl-CoA. 5-Carboxy-2-pentenoyl-CoA + H2O <=> (3S)-3-Hydroxyadipyl-CoA (R06942, EC 4.2.1.17). Catalysed by enoyl-CoA hydratase: paaF (KPR_2869).
8) (3S)-3-Hydroxyadipyl-CoA => 3-Oxoadipyl-CoA. (3S)-3-Hydroxyadipyl-CoA + NAD+ <=> 3-Oxoadipyl-CoA + NADH + H+ (R06941, EC 1.1.1.157). Catalysed by 3-hydroxybutyryl-CoA dehydrogenase: paaH (KPR_2867), unnamed protein product (KPR_3091).
9) 3-Oxoadipyl-CoA => Succinyl-CoA. Succinyl-CoA + Acetyl-CoA <=> CoA + 3-Oxoadipyl-CoA (R00829, EC 2.3.1.174). Catalysed by 3-oxo-5,6-didehydrosuberyl-CoA/3-oxoadipyl-CoA thiolase: paaJ.

[Trans-cinnamate degradation, trans-cinnamate => acetyl-CoA (module M00545, complete in this genome)]
1) trans-Cinnamate => cis-3-(3-Carboxyethenyl)-3,5-cyclohexadiene-1,2-diol. trans-Cinnamate + Oxygen + NADH + H+ <=> cis-3-(3-Carboxyethenyl)-3,5-cyclohexadiene-1,2-diol + NAD+ (R06783, EC 1.14.12.19). Catalysed by 3-phenylpropionate/trans-cinnamate dioxygenase ferredoxin reductase component: unnamed protein product (KPR_4631).
2) cis-3-(3-Carboxyethenyl)-3,5-cyclohexadiene-1,2-diol => trans-2,3-Dihydroxycinnamate. Reaction R06785. No gene is listed for this step.
3) From the substrate of step 1: trans-Cinnamate => trans-3-Hydroxycinnamate. Reaction R06781. No gene is listed for this step.
4) trans-3-Hydroxycinnamate => trans-2,3-Dihydroxycinnamate. trans-3-Hydroxycinnamate + Oxygen + NADH + H+ <=> trans-2,3-Dihydroxycinnamate + H2O + NAD+ (R06787, EC 1.14.13.127). Catalysed by 3-(3-hydroxy-phenyl)propionate hydroxylase: unnamed protein product (KPR_2668).
5) trans-2,3-Dihydroxycinnamate => 2-Hydroxy-6-ketononatrienedioate. trans-2,3-Dihydroxycinnamate + Oxygen <=> 2-Hydroxy-6-ketononatrienedioate (R06788, EC 1.13.11.16). Catalysed by 2,3-dihydroxyphenylpropionate 1,2-dioxygenase: mhpB (KPR_2666).
6) 2-Hydroxy-6-ketononatrienedioate => 2-Hydroxy-2,4-pentadienoate. 2-Hydroxy-6-ketononatrienedioate + H2O <=> 2-Hydroxy-2,4-pentadienoate + Fumarate (R06789, EC 3.7.1.14). Catalysed by 2-hydroxy-6-oxonona-2,4-dienedioate hydrolase: mhpC (KPR_2665).
7) 2-Hydroxy-2,4-pentadienoate => 4-Hydroxy-2-oxopentanoate. 2-Hydroxy-2,4-pentadienoate + H2O <=> 4-Hydroxy-2-oxopentanoate (R02601, EC 4.2.1.80). Catalysed by 2-keto-4-pentenoate hydratase: mhpD (KPR_2664).
8) 4-Hydroxy-2-oxopentanoate => Acetaldehyde. Acetaldehyde + Pyruvate <=> 4-Hydroxy-2-oxopentanoate (R00750, EC 4.1.3.39). Catalysed by 4-hydroxy 2-oxovalerate aldolase: mhpE (KPR_2662).
9) Acetaldehyde <=> Acetyl-CoA. Acetaldehyde + CoA + NAD+ <=> Acetyl-CoA + NADH + H+ (R00228, EC 1.2.1.10). Catalysed by acetaldehyde dehydrogenase: mhpF (KPR_2663).

[Further reactions]
  3-(2,3-Dihydroxyphenyl)propanoate => 2-Hydroxy-6-oxonona-2,4-diene-1,9-dioate. 3-(2,3-Dihydroxyphenyl)propanoate + Oxygen <=> 2-Hydroxy-6-oxonona-2,4-diene-1,9-dioate (R04376, EC 1.13.11.16). Catalysed by 2,3-dihydroxyphenylpropionate 1,2-dioxygenase: mhpB.
  2-Hydroxy-6-oxonona-2,4-diene-1,9-dioate => Succinate + 2-Hydroxy-2,4-pentadienoate. 2-Hydroxy-2,4-pentadienoate + Succinate <=> 2-Hydroxy-6-oxonona-2,4-diene-1,9-dioate + H2O (R02603, EC 3.7.1.14). Catalysed by 2-hydroxy-6-oxonona-2,4-dienedioate hydrolase: mhpC.
  3-(3-Hydroxyphenyl)propanoic acid => 3-(2,3-Dihydroxyphenyl)propanoate. 3-(3-Hydroxyphenyl)propanoic acid + Oxygen + NADH + H+ <=> 3-(2,3-Dihydroxyphenyl)propanoate + H2O + NAD+ (R06786, EC 1.14.13.127). Catalysed by 3-(3-hydroxy-phenyl)propionate hydroxylase: unnamed protein product.
  Phenylpropanoate => cis-3-(Carboxy-ethyl)-3,5-cyclo-hexadiene-1,2-diol. Phenylpropanoate + Oxygen + NADH + H+ <=> cis-3-(Carboxy-ethyl)-3,5-cyclo-hexadiene-1,2-diol + NAD+ (R06782, EC 1.14.12.19). Catalysed by 3-phenylpropionate/trans-cinnamate dioxygenase ferredoxin reductase component: unnamed protein product.
  Phenylacetyl-CoA => Phenylacetic acid. Phenylacetyl-CoA + H2O <=> Phenylacetic acid + CoA (R09840, EC 3.1.2.-). Catalysed by acyl-CoA thioesterase: paaI (KPR_2866).
  Phenyllactate <=> Phenylpyruvate. Phenyllactate + NAD+ <=> Phenylpyruvate + NADH + H+ (R01370, EC 1.1.1.237). Catalysed by hydroxycarboxylate dehydrogenase B: ybiC (KPR_2631).
  Phenylpyruvate <=> L-Phenylalanine. L-Phenylalanine + 2-Oxoglutarate <=> Phenylpyruvate + L-Glutamate (R00694, EC 2.6.1.1, 2.6.1.57, 2.6.1.9). Catalysed by aspartate aminotransferase: aspC (KPR_3623); histidinol-phosphate aminotransferase: hisC (KPR_1625); aromatic-amino-acid transaminase: tyrB (KPR_0423).
  D-Phenylalanine => Phenylpyruvate. D-Phenylalanine + H2O + Quinone <=> Phenylpyruvate + Ammonia + Hydroquinone (R01374, EC 1.4.5.1). Catalysed by D-amino-acid dehydrogenase: unnamed protein product (KPR_2720), dadA (KPR_3221).
  Phenylacetaldehyde <=> Phenylacetic acid. Phenylacetaldehyde + NAD+ + H2O <=> Phenylacetic acid + NADH + H+ (R02536, EC 1.2.1.39). Catalysed by phenylacetaldehyde dehydrogenase: unnamed protein product (KPR_4020), feaB (KPR_2880).
  L-Phenylalanine => N-Acetyl-L-phenylalanine. Acetyl-CoA + L-Phenylalanine <=> CoA + N-Acetyl-L-phenylalanine (R00693, EC 2.3.1.53). Catalysed by L-phenylalanine/L-methionine N-acetyltransferase: unnamed protein product (KPR_5110).
  L-Phenylalanine => 2-Phenylacetamide. L-Phenylalanine + Oxygen <=> 2-Phenylacetamide + CO2 (R00698, EC 1.11.1.21). Catalysed by catalase-peroxidase: katG (KPR_2409).
  Phenethylamine <=> Phenylacetaldehyde. Phenethylamine + Oxygen + H2O <=> Phenylacetaldehyde + Ammonia + Hydrogen peroxide (R02613, EC 1.4.3.21). Catalysed by primary-amine oxidase: maoA (KPR_2876).
  Phenyllactate <=> Phenylpyruvate. Phenyllactate + NADP+ <=> Phenylpyruvate + NADPH + H+ (R01371, EC 1.1.1.237). Catalysed by hydroxycarboxylate dehydrogenase B: ybiC.
  Phenylethyl alcohol <=> Phenylacetaldehyde. Phenylethyl alcohol + NAD+ <=> Phenylacetaldehyde + NADH + H+ (R02611, EC 1.1.1.90). Catalysed by aryl-alcohol dehydrogenase: unnamed protein product (KPR_2981).

[Modules complete in this genome]
  Trans-cinnamate degradation, trans-cinnamate => acetyl-CoA (M00545)
  Phenylacetate degradation, phenylaxetate => acetyl-CoA/succinyl-CoA (M00878)
